One subsystem of AGORA2 Staphylococcus aureus HI049C, a genome-scale metabolic model of Staphylococcus aureus HI049C, version 2.01: 3 reactions and 1 gene.

reaction | equation | compartment | EC | gene rule | PMID
salicylate,NADH:oxygen oxidoreductase | 4-Hydroxymethylsalicylate + 2 H+ + NADH + O2 => 4-Hydroxymethylcatechol + CO2 + H2O + NAD+ | cytosol | 1.14.13.1 | SW5_RS15540 | -
salicylate,NADH:oxygen oxidoreductase | 2 H+ + m-Cresotic acid + NADH + O2 => 4-Methylcatechol + CO2 + H2O + NAD+ | cytosol | 1.14.13.1 | SW5_RS15540 | -
salicylate,NADH:oxygen oxidoreductase | 3-Methylsalicylate + 2 H+ + NADH + O2 => 3-Methylcatechol + CO2 + H2O + NAD+ | cytosol | 1.14.13.1 | SW5_RS15540 | -

Subsystem: Naphthalene degradation